A KEGG organism pathway
Organism: Bacillus sp. 1NLA3E (Prokaryotes > Bacteria > Bacilli > Bacillus) (part 1 of 9)
Genes are placed on KEGG's reference pathway by orthology. The organism may not use every step.

Reaction sequence 1:
Step 1: Acetyl-[acyl-carrier protein] + Malonyl-[acyl-carrier protein] <=> Acetoacetyl-[acp]. Acetyl-[acyl-carrier protein] + Malonyl-[acyl-carrier protein] <=> Acetoacetyl-[acp] + CO2 + Acyl-carrier protein (R04355, EC 2.3.1.179). Catalysed by 3-oxoacyl-[acyl-carrier-protein] synthase II: B1NLA3E_04760, B1NLA3E_10855, B1NLA3E_20660.
Step 2: Acetoacetyl-[acp] <=> (3R)-3-Hydroxybutanoyl-[acyl-carrier protein]. (3R)-3-Hydroxybutanoyl-[acyl-carrier protein] + NADP+ <=> Acetoacetyl-[acp] + NADPH + H+ (R04533, EC 1.1.1.100). Catalysed by 3-oxoacyl-[acyl-carrier protein] reductase: B1NLA3E_04220, fabG (B1NLA3E_06415), fabG (B1NLA3E_06770), B1NLA3E_11190, B1NLA3E_11925.
Step 3: (3R)-3-Hydroxybutanoyl-[acyl-carrier protein] <=> But-2-enoyl-[acyl-carrier protein]. (3R)-3-Hydroxybutanoyl-[acyl-carrier protein] <=> But-2-enoyl-[acyl-carrier protein] + H2O (R04428, EC 4.2.1.59). Catalysed by 3-hydroxyacyl-[acyl-carrier-protein] dehydratase: fabZ (B1NLA3E_21210).
Step 4: But-2-enoyl-[acyl-carrier protein] <=> Butyryl-[acp]. Butyryl-[acp] + NAD+ <=> But-2-enoyl-[acyl-carrier protein] + NADH + H+ (R04429, EC 1.3.1.9). Catalysed by enoyl-[acyl-carrier protein] reductase I: B1NLA3E_04880. Alternatively: Butyryl-[acp] + NADP+ <=> But-2-enoyl-[acyl-carrier protein] + NADPH + H+ (R04430, EC 1.3.1.10, 1.3.1.104). Catalysed by enoyl-[acyl-carrier protein] reductase I: B1NLA3E_04880; enoyl-[acyl-carrier protein] reductase III: B1NLA3E_03370.
Step 5: Butyryl-[acp] + Malonyl-[acyl-carrier protein] <=> 3-Oxohexanoyl-[acp]. Butyryl-[acp] + Malonyl-[acyl-carrier protein] <=> 3-Oxohexanoyl-[acp] + CO2 + Acyl-carrier protein (R04952, EC 2.3.1.179). Catalysed by 3-oxoacyl-[acyl-carrier-protein] synthase II: B1NLA3E_04760, B1NLA3E_10855, B1NLA3E_20660.
Step 6: 3-Oxohexanoyl-[acp] <=> (3R)-3-Hydroxyhexanoyl-[acyl-carrier protein]. (3R)-3-Hydroxyhexanoyl-[acyl-carrier protein] + NADP+ <=> 3-Oxohexanoyl-[acp] + NADPH + H+ (R04953, EC 1.1.1.100). Catalysed by 3-oxoacyl-[acyl-carrier protein] reductase: B1NLA3E_04220, fabG, B1NLA3E_11190, B1NLA3E_11925.
Step 7: (3R)-3-Hydroxyhexanoyl-[acyl-carrier protein] <=> trans-Hex-2-enoyl-[acp]. (3R)-3-Hydroxyhexanoyl-[acyl-carrier protein] <=> trans-Hex-2-enoyl-[acp] + H2O (R04954, EC 4.2.1.59). Catalysed by 3-hydroxyacyl-[acyl-carrier-protein] dehydratase: fabZ.
Step 8: trans-Hex-2-enoyl-[acp] <=> Hexanoyl-[acp]. Hexanoyl-[acp] + NAD+ <=> trans-Hex-2-enoyl-[acp] + NADH + H+ (R04955, EC 1.3.1.9). Catalysed by enoyl-[acyl-carrier protein] reductase I: B1NLA3E_04880. Alternatively: Hexanoyl-[acp] + NADP+ <=> trans-Hex-2-enoyl-[acp] + NADPH + H+ (R04956, EC 1.3.1.10, 1.3.1.104). Catalysed by enoyl-[acyl-carrier protein] reductase I: B1NLA3E_04880; enoyl-[acyl-carrier protein] reductase III: B1NLA3E_03370.
Step 9: Hexanoyl-[acp] + Malonyl-[acyl-carrier protein] <=> 3-Oxooctanoyl-[acp]. Hexanoyl-[acp] + Malonyl-[acyl-carrier protein] <=> 3-Oxooctanoyl-[acp] + CO2 + Acyl-carrier protein (R04957, EC 2.3.1.179). Catalysed by 3-oxoacyl-[acyl-carrier-protein] synthase II: B1NLA3E_04760, B1NLA3E_10855, B1NLA3E_20660.
Step 10: 3-Oxooctanoyl-[acp] <=> (3R)-3-Hydroxyoctanoyl-[acyl-carrier protein]. (3R)-3-Hydroxyoctanoyl-[acyl-carrier protein] + NADP+ <=> 3-Oxooctanoyl-[acp] + NADPH + H+ (R04536, EC 1.1.1.100). Catalysed by 3-oxoacyl-[acyl-carrier protein] reductase: B1NLA3E_04220, fabG, B1NLA3E_11190, B1NLA3E_11925.
Step 11: (3R)-3-Hydroxyoctanoyl-[acyl-carrier protein] <=> trans-Oct-2-enoyl-[acp]. (3R)-3-Hydroxyoctanoyl-[acyl-carrier protein] <=> trans-Oct-2-enoyl-[acp] + H2O (R04537, EC 4.2.1.59). Catalysed by 3-hydroxyacyl-[acyl-carrier-protein] dehydratase: fabZ.
Step 12: trans-Oct-2-enoyl-[acp] <=> Octanoyl-[acp]. Octanoyl-[acp] + NAD+ <=> trans-Oct-2-enoyl-[acp] + NADH + H+ (R04958, EC 1.3.1.9). Catalysed by enoyl-[acyl-carrier protein] reductase I: B1NLA3E_04880. Alternatively: Octanoyl-[acp] + NADP+ <=> trans-Oct-2-enoyl-[acp] + NADPH + H+ (R04959, EC 1.3.1.10, 1.3.1.104). Catalysed by enoyl-[acyl-carrier protein] reductase I: B1NLA3E_04880; enoyl-[acyl-carrier protein] reductase III: B1NLA3E_03370.
Step 13: Octanoyl-[acp] + Malonyl-[acyl-carrier protein] <=> 3-Oxodecanoyl-[acp]. Octanoyl-[acp] + Malonyl-[acyl-carrier protein] <=> 3-Oxodecanoyl-[acp] + CO2 + Acyl-carrier protein (R04960, EC 2.3.1.179). Catalysed by 3-oxoacyl-[acyl-carrier-protein] synthase II: B1NLA3E_04760, B1NLA3E_10855, B1NLA3E_20660.
Step 14: 3-Oxodecanoyl-[acp] <=> (3R)-3-Hydroxydecanoyl-[acyl-carrier protein]. (3R)-3-Hydroxydecanoyl-[acyl-carrier protein] + NADP+ <=> 3-Oxodecanoyl-[acp] + NADPH (R04534, EC 1.1.1.100). Catalysed by 3-oxoacyl-[acyl-carrier protein] reductase: B1NLA3E_04220, fabG, B1NLA3E_11190, B1NLA3E_11925.
Step 15: (3R)-3-Hydroxydecanoyl-[acyl-carrier protein] <=> trans-Dec-2-enoyl-[acp]. (3R)-3-Hydroxydecanoyl-[acyl-carrier protein] <=> trans-Dec-2-enoyl-[acp] + H2O (R04535, EC 4.2.1.59). Catalysed by 3-hydroxyacyl-[acyl-carrier-protein] dehydratase: fabZ.
Step 16: trans-Dec-2-enoyl-[acp] <=> Decanoyl-[acp]. Decanoyl-[acp] + NAD+ <=> trans-Dec-2-enoyl-[acp] + NADH + H+ (R04961, EC 1.3.1.9). Catalysed by enoyl-[acyl-carrier protein] reductase I: B1NLA3E_04880. Alternatively: Decanoyl-[acp] + NADP+ <=> trans-Dec-2-enoyl-[acp] + NADPH + H+ (R04962, EC 1.3.1.10, 1.3.1.104). Catalysed by enoyl-[acyl-carrier protein] reductase I: B1NLA3E_04880; enoyl-[acyl-carrier protein] reductase III: B1NLA3E_03370.
Step 17: Decanoyl-[acp] + Malonyl-[acyl-carrier protein] <=> 3-Oxododecanoyl-[acp]. Decanoyl-[acp] + Malonyl-[acyl-carrier protein] <=> 3-Oxododecanoyl-[acp] + CO2 + Acyl-carrier protein (R04963, EC 2.3.1.179). Catalysed by 3-oxoacyl-[acyl-carrier-protein] synthase II: B1NLA3E_04760, B1NLA3E_10855, B1NLA3E_20660.
Step 18: 3-Oxododecanoyl-[acp] <=> (3R)-3-Hydroxydodecanoyl-[acyl-carrier protein]. (3R)-3-Hydroxydodecanoyl-[acyl-carrier protein] + NADP+ <=> 3-Oxododecanoyl-[acp] + NADPH + H+ (R04964, EC 1.1.1.100). Catalysed by 3-oxoacyl-[acyl-carrier protein] reductase: B1NLA3E_04220, fabG, B1NLA3E_11190, B1NLA3E_11925.
Step 19: (3R)-3-Hydroxydodecanoyl-[acyl-carrier protein] <=> trans-Dodec-2-enoyl-[acp]. (3R)-3-Hydroxydodecanoyl-[acyl-carrier protein] <=> trans-Dodec-2-enoyl-[acp] + H2O (R04965, EC 4.2.1.59). Catalysed by 3-hydroxyacyl-[acyl-carrier-protein] dehydratase: fabZ.
Step 20: trans-Dodec-2-enoyl-[acp] <=> Dodecanoyl-[acyl-carrier protein]. Dodecanoyl-[acyl-carrier protein] + NAD+ <=> trans-Dodec-2-enoyl-[acp] + NADH + H+ (R04724, EC 1.3.1.9). Catalysed by enoyl-[acyl-carrier protein] reductase I: B1NLA3E_04880. Alternatively: Dodecanoyl-[acyl-carrier protein] + NADP+ <=> trans-Dodec-2-enoyl-[acp] + NADPH + H+ (R04725, EC 1.3.1.10, 1.3.1.104). Catalysed by enoyl-[acyl-carrier protein] reductase I: B1NLA3E_04880; enoyl-[acyl-carrier protein] reductase III: B1NLA3E_03370.
Step 21: Dodecanoyl-[acyl-carrier protein] + Malonyl-[acyl-carrier protein] <=> 3-Oxotetradecanoyl-[acp]. Dodecanoyl-[acyl-carrier protein] + Malonyl-[acyl-carrier protein] <=> 3-Oxotetradecanoyl-[acp] + CO2 + Acyl-carrier protein (R04726, EC 2.3.1.179). Catalysed by 3-oxoacyl-[acyl-carrier-protein] synthase II: B1NLA3E_04760, B1NLA3E_10855, B1NLA3E_20660.
Step 22: 3-Oxotetradecanoyl-[acp] <=> (3R)-3-Hydroxytetradecanoyl-[acyl-carrier protein]. (3R)-3-Hydroxytetradecanoyl-[acyl-carrier protein] + NADP+ <=> 3-Oxotetradecanoyl-[acp] + NADPH + H+ (R04566, EC 1.1.1.100). Catalysed by 3-oxoacyl-[acyl-carrier protein] reductase: B1NLA3E_04220, fabG, B1NLA3E_11190, B1NLA3E_11925.
Step 23: (3R)-3-Hydroxytetradecanoyl-[acyl-carrier protein] <=> trans-Tetradec-2-enoyl-[acp]. (3R)-3-Hydroxytetradecanoyl-[acyl-carrier protein] <=> trans-Tetradec-2-enoyl-[acp] + H2O (R04568, EC 4.2.1.59). Catalysed by 3-hydroxyacyl-[acyl-carrier-protein] dehydratase: fabZ.
Step 24: trans-Tetradec-2-enoyl-[acp] <=> Tetradecanoyl-[acp]. Tetradecanoyl-[acp] + NAD+ <=> trans-Tetradec-2-enoyl-[acp] + NADH + H+ (R04966, EC 1.3.1.9). Catalysed by enoyl-[acyl-carrier protein] reductase I: B1NLA3E_04880. Alternatively: Tetradecanoyl-[acp] + NADP+ <=> trans-Tetradec-2-enoyl-[acp] + NADPH + H+ (R04967, EC 1.3.1.10, 1.3.1.104). Catalysed by enoyl-[acyl-carrier protein] reductase I: B1NLA3E_04880; enoyl-[acyl-carrier protein] reductase III: B1NLA3E_03370.
Step 25: Tetradecanoyl-[acp] + Malonyl-[acyl-carrier protein] <=> 3-Oxohexadecanoyl-[acp]. Tetradecanoyl-[acp] + Malonyl-[acyl-carrier protein] <=> 3-Oxohexadecanoyl-[acp] + CO2 + Acyl-carrier protein (R04968, EC 2.3.1.179). Catalysed by 3-oxoacyl-[acyl-carrier-protein] synthase II: B1NLA3E_04760, B1NLA3E_10855, B1NLA3E_20660.
Step 26: 3-Oxohexadecanoyl-[acp] <=> (3R)-3-Hydroxypalmitoyl-[acyl-carrier protein]. (3R)-3-Hydroxypalmitoyl-[acyl-carrier protein] + NADP+ <=> 3-Oxohexadecanoyl-[acp] + NADPH + H+ (R04543, EC 1.1.1.100). Catalysed by 3-oxoacyl-[acyl-carrier protein] reductase: B1NLA3E_04220, fabG, B1NLA3E_11190, B1NLA3E_11925.
Step 27: (3R)-3-Hydroxypalmitoyl-[acyl-carrier protein] <=> trans-Hexadec-2-enoyl-[acp]. (3R)-3-Hydroxypalmitoyl-[acyl-carrier protein] <=> trans-Hexadec-2-enoyl-[acp] + H2O (R04544, EC 4.2.1.59). Catalysed by 3-hydroxyacyl-[acyl-carrier-protein] dehydratase: fabZ.
Step 28: trans-Hexadec-2-enoyl-[acp] <=> Hexadecanoyl-[acp]. Hexadecanoyl-[acp] + NAD+ <=> trans-Hexadec-2-enoyl-[acp] + NADH + H+ (R04969, EC 1.3.1.9). Catalysed by enoyl-[acyl-carrier protein] reductase I: B1NLA3E_04880. Alternatively: Hexadecanoyl-[acp] + NADP+ <=> trans-Hexadec-2-enoyl-[acp] + NADPH + H+ (R04970, EC 1.3.1.10, 1.3.1.104). Catalysed by enoyl-[acyl-carrier protein] reductase I: B1NLA3E_04880; enoyl-[acyl-carrier protein] reductase III: B1NLA3E_03370.

Reaction sequence 2 (genes listed for only part of it):
Step 1: Acetyl-CoA + Oxaloacetate <=> Citrate. Citrate + CoA <=> Acetyl-CoA + H2O + Oxaloacetate (R00351, EC 2.3.3.5). Catalysed by 2-methylcitrate synthase: B1NLA3E_17155.
Step 2: Citrate <=> Isocitrate. Citrate <=> cis-Aconitate + H2O (R01325, EC 4.2.1.3). Catalysed by aconitate hydratase A / 2-methylisocitrate dehydratase: B1NLA3E_10615. Then: Isocitrate <=> cis-Aconitate + H2O (R01900, EC 4.2.1.3). Catalysed by aconitate hydratase A / 2-methylisocitrate dehydratase: B1NLA3E_10615. Alternatively: Citrate <=> Isocitrate (R01324, EC 4.2.1.3). Catalysed by aconitate hydratase A / 2-methylisocitrate dehydratase: B1NLA3E_10615.
Step 3: Isocitrate <=> 2-Oxoglutarate. Isocitrate + NADP+ <=> Oxalosuccinate + NADPH + H+ (R01899, EC 1.1.1.42). Catalysed by isocitrate dehydrogenase: B1NLA3E_17150. Then: Oxalosuccinate <=> 2-Oxoglutarate + CO2 (R00268, EC 1.1.1.42). Catalysed by isocitrate dehydrogenase: B1NLA3E_17150. Alternatively: Isocitrate + NADP+ <=> 2-Oxoglutarate + CO2 + NADPH + H+ (R00267, EC 1.1.1.42). Catalysed by isocitrate dehydrogenase: B1NLA3E_17150.
Step 4: 2-Oxoglutarate + Enzyme N6-(lipoyl)lysine => [Dihydrolipoyllysine-residue succinyltransferase] S-succinyldihydrolipoyllysine. Reaction R00621 then R03316 or R01700. No gene is listed for this step.
Step 5: [Dihydrolipoyllysine-residue succinyltransferase] S-succinyldihydrolipoyllysine => Succinyl-CoA + Enzyme N6-(dihydrolipoyl)lysine. Reaction R02570. No gene is listed for this step.
Step 6: Enzyme N6-(dihydrolipoyl)lysine <=> Enzyme N6-(lipoyl)lysine. Enzyme N6-(dihydrolipoyl)lysine + NAD+ <=> Enzyme N6-(lipoyl)lysine + NADH + H+ (R07618, EC 1.8.1.4). Catalysed by dihydrolipoyl dehydrogenase: B1NLA3E_05740, acoL (B1NLA3E_12370), B1NLA3E_15380.
  Alternative to steps 4-5: 2-Oxoglutarate <=> Succinyl-CoA. 2 Reduced ferredoxin + Succinyl-CoA + CO2 + 2 H+ <=> 2 Oxidized ferredoxin + 2-Oxoglutarate + CoA (R01197, EC 1.2.7.11, 1.2.7.3). Catalysed by 2-oxoglutarate/2-oxoacid ferredoxin oxidoreductase subunit alpha: B1NLA3E_06820; 2-oxoglutarate/2-oxoacid ferredoxin oxidoreductase subunit beta: B1NLA3E_06825.
Step 7: Succinyl-CoA <=> Succinate. ATP + Succinate + CoA <=> ADP + Orthophosphate + Succinyl-CoA (R00405, EC 6.2.1.5). Catalysed by succinyl-CoA synthetase alpha subunit: B1NLA3E_06525; succinyl-CoA synthetase beta subunit: sucC (B1NLA3E_06520). Alternatively: Succinyl-CoA + Acetate <=> Acetyl-CoA + Succinate (R10343, EC 2.8.3.18). Catalysed by succinyl-CoA:acetate CoA-transferase: B1NLA3E_01785.
Step 8: Succinate <=> Fumarate. Quinone + Succinate <=> Hydroquinone + Fumarate (R02164, EC 1.3.5.1). Catalysed by succinate dehydrogenase flavoprotein subunit: sdhA (B1NLA3E_16940), sdhA (B1NLA3E_20380); succinate dehydrogenase iron-sulfur subunit: sdhB (B1NLA3E_16935), B1NLA3E_20280, sdhB (B1NLA3E_20375); succinate dehydrogenase cytochrome b subunit: B1NLA3E_16945, B1NLA3E_20385.
Step 9: Fumarate <=> (S)-Malate. (S)-Malate <=> Fumarate + H2O (R01082, EC 4.2.1.2). Catalysed by fumarate hydratase, class I: B1NLA3E_02360; fumarate hydratase subunit alpha: B1NLA3E_20295; fumarate hydratase subunit beta: B1NLA3E_20290.
Step 10: (S)-Malate <=> Oxaloacetate. (S)-Malate + NAD+ <=> Oxaloacetate + NADH + H+ (R00342, EC 1.1.1.37). Catalysed by malate dehydrogenase: B1NLA3E_17145. Alternatively: (S)-Malate + Quinone <=> Oxaloacetate + Hydroquinone (R00361, EC 1.1.5.4). Catalysed by malate dehydrogenase (quinone): B1NLA3E_22015.

Reaction sequence 3 (genes listed for only part of it):
Step 1: Catechol <=> 2-Hydroxymuconate semialdehyde. Catechol + Oxygen <=> 2-Hydroxymuconate semialdehyde (R00816, EC 1.13.11.2). Catalysed by catechol 2,3-dioxygenase: B1NLA3E_08420, B1NLA3E_09260.
Step 2: 2-Hydroxymuconate semialdehyde <=> 2-Hydroxymuconate. 2-Hydroxymuconate semialdehyde + NAD+ + H2O <=> 2-Hydroxymuconate + NADH + H+ (R02762, EC 1.2.1.85). Catalysed by aminomuconate-semialdehyde/2-hydroxymuconate-6-semialdehyde dehydrogenase: B1NLA3E_08450, B1NLA3E_09290.
Step 3: 2-Hydroxymuconate <=> gamma-Oxalocrotonate (R03966, EC 5.3.2.6). Catalysed by 4-oxalocrotonate tautomerase: B1NLA3E_08445, B1NLA3E_09305, B1NLA3E_13495, B1NLA3E_13560, B1NLA3E_14310, B1NLA3E_21730.
Step 4: gamma-Oxalocrotonate <=> 2-Hydroxy-2,4-pentadienoate. gamma-Oxalocrotonate <=> 2-Hydroxy-2,4-pentadienoate + CO2 (R02602, EC 4.1.1.77). Catalysed by 2-oxo-3-hexenedioate decarboxylase: B1NLA3E_08440, B1NLA3E_09300.
  Alternative to steps 2-4: 2-Hydroxymuconate semialdehyde <=> 2-Hydroxy-2,4-pentadienoate. 2-Hydroxy-2,4-pentadienoate + Formate <=> 2-Hydroxymuconate semialdehyde + H2O (R02604, EC 3.7.1.9). Catalysed by 2-hydroxymuconate-semialdehyde hydrolase: B1NLA3E_01490, B1NLA3E_14010.
Step 5: 2-Hydroxy-2,4-pentadienoate <=> 4-Hydroxy-2-oxopentanoate. 2-Hydroxy-2,4-pentadienoate + H2O <=> 4-Hydroxy-2-oxopentanoate (R02601, EC 4.2.1.80). Catalysed by 2-keto-4-pentenoate hydratase: B1NLA3E_08425, B1NLA3E_09295, B1NLA3E_13980.
Step 6: 4-Hydroxy-2-oxopentanoate <=> Pyruvate + Acetaldehyde. Acetaldehyde + Pyruvate <=> 4-Hydroxy-2-oxopentanoate (R00750, EC 4.1.3.39). Catalysed by 4-hydroxy 2-oxovalerate aldolase: B1NLA3E_08435, B1NLA3E_09195, B1NLA3E_11305, B1NLA3E_13970.
Step 7: Acetaldehyde <=> Acetyl-CoA. Acetaldehyde + CoA + NAD+ <=> Acetyl-CoA + NADH + H+ (R00228, EC 1.2.1.10). Catalysed by acetaldehyde dehydrogenase / alcohol dehydrogenase: B1NLA3E_07135, B1NLA3E_09900; acetaldehyde/propanal dehydrogenase: B1NLA3E_08430, B1NLA3E_09190, B1NLA3E_13975.
Step 8: New starting compound: 4-Methylcatechol <=> 2-Hydroxy-5-methyl-cis,cis-muconic semialdehyde. 4-Methylcatechol + Oxygen <=> 2-Hydroxy-5-methyl-cis,cis-muconic semialdehyde (R05295, EC 1.13.11.2). Catalysed by catechol 2,3-dioxygenase: B1NLA3E_08420, B1NLA3E_09260.
Step 9: 2-Hydroxy-5-methyl-cis,cis-muconic semialdehyde <=> 2-Hydroxy-5-methyl-cis,cis-muconate. 2-Hydroxy-5-methyl-cis,cis-muconic semialdehyde + NAD+ + H2O <=> 2-Hydroxy-5-methyl-cis,cis-muconate + NADH + H+ (R05353, EC 1.2.1.85). Catalysed by aminomuconate-semialdehyde/2-hydroxymuconate-6-semialdehyde dehydrogenase: B1NLA3E_08450, B1NLA3E_09290.
Step 10: 2-Hydroxy-5-methyl-cis,cis-muconate <=> 2-Oxo-5-methyl-cis-muconate (R05389, EC 5.3.2.6). Catalysed by 4-oxalocrotonate tautomerase: B1NLA3E_08445, B1NLA3E_09305, B1NLA3E_13495, B1NLA3E_13560, B1NLA3E_14310, B1NLA3E_21730.
Step 11: 2-Oxo-5-methyl-cis-muconate <=> 2-Hydroxy-cis-hex-2,4-dienoate. 2-Oxo-5-methyl-cis-muconate <=> 2-Hydroxy-cis-hex-2,4-dienoate + CO2 (R05374, EC 4.1.1.77). Catalysed by 2-oxo-3-hexenedioate decarboxylase: B1NLA3E_08440, B1NLA3E_09300.
  Alternative to steps 9-11: 2-Hydroxy-5-methyl-cis,cis-muconic semialdehyde <=> 2-Hydroxy-cis-hex-2,4-dienoate. 2-Hydroxy-5-methyl-cis,cis-muconic semialdehyde + H2O <=> Formate + 2-Hydroxy-cis-hex-2,4-dienoate (R05865, EC 3.7.1.9). Catalysed by 2-hydroxymuconate-semialdehyde hydrolase: B1NLA3E_01490, B1NLA3E_14010.
Step 12: 2-Hydroxy-cis-hex-2,4-dienoate <=> 4-Hydroxy-2-oxohexanoic acid. Reaction R05864. No gene is listed for this step.
Step 13: 4-Hydroxy-2-oxohexanoic acid <=> Pyruvate + Propanal. Reaction R05298. No gene is listed for this step.
Step 14: Propanal <=> Propanoyl-CoA. Propanal + NAD+ + CoA <=> Propanoyl-CoA + NADH + H+ (R09097, EC 1.2.1.87). Catalysed by acetaldehyde/propanal dehydrogenase: B1NLA3E_08430, B1NLA3E_09190, B1NLA3E_13975.

Reaction sequence 4 (genes listed for only part of it):
Step 1: GTP <=> Formamidopyrimidine nucleoside triphosphate. GTP + H2O <=> Formamidopyrimidine nucleoside triphosphate (R00428, EC 3.5.4.16). Catalysed by GTP cyclohydrolase IA: folE (B1NLA3E_10180).
Step 2: Formamidopyrimidine nucleoside triphosphate <=> 2,5-Diaminopyrimidine nucleoside triphosphate. Formamidopyrimidine nucleoside triphosphate + H2O <=> 2,5-Diaminopyrimidine nucleoside triphosphate + Formate (R05046, EC 3.5.4.16). Catalysed by GTP cyclohydrolase IA: folE.
Step 3: 2,5-Diaminopyrimidine nucleoside triphosphate <=> 2,5-Diamino-6-(5'-triphosphoryl-3',4'-trihydroxy-2'-oxopentyl)-amino-4-oxopyrimidine (R05048, EC 3.5.4.16). Catalysed by GTP cyclohydrolase IA: folE.
Step 4: 2,5-Diamino-6-(5'-triphosphoryl-3',4'-trihydroxy-2'-oxopentyl)-amino-4-oxopyrimidine <=> 7,8-Dihydroneopterin 3'-triphosphate. 7,8-Dihydroneopterin 3'-triphosphate + H2O <=> 2,5-Diamino-6-(5'-triphosphoryl-3',4'-trihydroxy-2'-oxopentyl)-amino-4-oxopyrimidine (R04639, EC 3.5.4.16). Catalysed by GTP cyclohydrolase IA: folE.
Step 5: 7,8-Dihydroneopterin 3'-triphosphate <=> Dihydroneopterin phosphate. Reaction R04638. No gene is listed for this step.
Step 6: Dihydroneopterin phosphate <=> 7,8-Dihydroneopterin. Reaction R04621. No gene is listed for this step.
  Alternative to steps 5-6: 7,8-Dihydroneopterin 3'-triphosphate <=> 7,8-Dihydroneopterin. 7,8-Dihydroneopterin 3'-triphosphate + 3 H2O <=> 7,8-Dihydroneopterin + 3 Orthophosphate (R04620, EC 3.1.3.1). Catalysed by alkaline phosphatase: B1NLA3E_20980.
Step 7: 7,8-Dihydroneopterin <=> 6-(Hydroxymethyl)-7,8-dihydropterin. 7,8-Dihydroneopterin <=> Glycolaldehyde + 6-(Hydroxymethyl)-7,8-dihydropterin (R03504, EC 4.1.2.25). Catalysed by 7,8-dihydroneopterin aldolase/epimerase/oxygenase: B1NLA3E_00355.
Step 8: 6-(Hydroxymethyl)-7,8-dihydropterin <=> 6-Hydroxymethyl-7,8-dihydropterin diphosphate. ATP + 6-(Hydroxymethyl)-7,8-dihydropterin <=> AMP + 6-Hydroxymethyl-7,8-dihydropterin diphosphate (R03503, EC 2.7.6.3). Catalysed by 2-amino-4-hydroxy-6-hydroxymethyldihydropteridine diphosphokinase: B1NLA3E_00360.
Step 9: From the product of step 7: 6-(Hydroxymethyl)-7,8-dihydropterin <=> Dihydropteroate. 6-(Hydroxymethyl)-7,8-dihydropterin + 4-Aminobenzoate <=> Dihydropteroate + H2O (R03066, EC 2.5.1.15). Catalysed by dihydropteroate synthase: B1NLA3E_00350.
Step 10: From the product of step 8: 6-Hydroxymethyl-7,8-dihydropterin diphosphate <=> Dihydropteroate. 6-Hydroxymethyl-7,8-dihydropterin diphosphate + 4-Aminobenzoate <=> Diphosphate + Dihydropteroate (R03067, EC 2.5.1.15). Catalysed by dihydropteroate synthase: B1NLA3E_00350.
Step 11: Dihydropteroate <=> Dihydrofolate. ATP + Dihydropteroate + L-Glutamate <=> ADP + Orthophosphate + Dihydrofolate (R02237, EC 6.3.2.12, 6.3.2.17). Catalysed by dihydrofolate synthase / folylpolyglutamate synthase: B1NLA3E_16765.
Step 12: Dihydrofolate <=> Tetrahydrofolate. Tetrahydrofolate + NAD+ <=> Dihydrofolate + NADH + H+ (R00936, EC 1.5.1.3). Catalysed by dihydrofolate reductase: B1NLA3E_14230. Alternatively: Tetrahydrofolate + NADP+ <=> Dihydrofolate + NADPH + H+ (R00939, EC 1.5.1.3). Catalysed by dihydrofolate reductase: B1NLA3E_14230.

Reaction sequence 5:
Step 1: 5-Phospho-alpha-D-ribose 1-diphosphate + L-Glutamine <=> 5-Phosphoribosylamine. 5-Phosphoribosylamine + Diphosphate + L-Glutamate <=> L-Glutamine + 5-Phospho-alpha-D-ribose 1-diphosphate + H2O (R01072, EC 2.4.2.14). Catalysed by amidophosphoribosyltransferase: B1NLA3E_01575.
Step 2: 5-Phosphoribosylamine <=> 5'-Phosphoribosylglycinamide. ATP + 5-Phosphoribosylamine + Glycine <=> ADP + Orthophosphate + 5'-Phosphoribosylglycinamide (R04144, EC 6.3.4.13). Catalysed by phosphoribosylamine---glycine ligase: B1NLA3E_01595.
Step 3: 5'-Phosphoribosylglycinamide <=> 5'-Phosphoribosyl-N-formylglycinamide. 10-Formyltetrahydrofolate + 5'-Phosphoribosylglycinamide <=> Tetrahydrofolate + 5'-Phosphoribosyl-N-formylglycinamide (R04325, EC 2.1.2.2). Catalysed by phosphoribosylglycinamide formyltransferase 1: purN (B1NLA3E_01585). Alternatively: Formate + ATP + 5'-Phosphoribosylglycinamide <=> ADP + Orthophosphate + 5'-Phosphoribosyl-N-formylglycinamide (R06974, EC 6.3.1.21). Catalysed by phosphoribosylglycinamide formyltransferase 2: purT (B1NLA3E_10225).
Step 4: 5'-Phosphoribosyl-N-formylglycinamide <=> 2-(Formamido)-N1-(5'-phosphoribosyl)acetamidine. ATP + 5'-Phosphoribosyl-N-formylglycinamide + L-Glutamine + H2O <=> ADP + Orthophosphate + 2-(Formamido)-N1-(5'-phosphoribosyl)acetamidine + L-Glutamate (R04463, EC 6.3.5.3). Catalysed by phosphoribosylformylglycinamidine synthase subunit PurS: B1NLA3E_01560; phosphoribosylformylglycinamidine synthase subunit PurQ / glutaminase: B1NLA3E_01565; phosphoribosylformylglycinamidine synthase subunit PurL: B1NLA3E_01570.
Step 5: 2-(Formamido)-N1-(5'-phosphoribosyl)acetamidine <=> Aminoimidazole ribotide. ATP + 2-(Formamido)-N1-(5'-phosphoribosyl)acetamidine <=> ADP + Orthophosphate + Aminoimidazole ribotide (R04208, EC 6.3.3.1). Catalysed by phosphoribosylformylglycinamidine cyclo-ligase: B1NLA3E_01580.
Step 6: Aminoimidazole ribotide <=> 5-Carboxyamino-1-(5-phospho-D-ribosyl)imidazole. ATP + Aminoimidazole ribotide + HCO3- <=> ADP + Orthophosphate + 5-Carboxyamino-1-(5-phospho-D-ribosyl)imidazole (R07404, EC 6.3.4.18). Catalysed by 5-(carboxyamino)imidazole ribonucleotide synthase: B1NLA3E_01545.
Step 7: 5-Carboxyamino-1-(5-phospho-D-ribosyl)imidazole <=> 1-(5-Phospho-D-ribosyl)-5-amino-4-imidazolecarboxylate (R07405, EC 5.4.99.18). Catalysed by 5-(carboxyamino)imidazole ribonucleotide mutase: B1NLA3E_01540.
Step 8: 1-(5-Phospho-D-ribosyl)-5-amino-4-imidazolecarboxylate <=> 1-(5'-Phosphoribosyl)-5-amino-4-(N-succinocarboxamide)-imidazole. ATP + 1-(5-Phospho-D-ribosyl)-5-amino-4-imidazolecarboxylate + L-Aspartate <=> ADP + Orthophosphate + 1-(5'-Phosphoribosyl)-5-amino-4-(N-succinocarboxamide)-imidazole (R04591, EC 6.3.2.6). Catalysed by phosphoribosylaminoimidazole-succinocarboxamide synthase: B1NLA3E_01555.
Step 9: 1-(5'-Phosphoribosyl)-5-amino-4-(N-succinocarboxamide)-imidazole <=> 1-(5'-Phosphoribosyl)-5-amino-4-imidazolecarboxamide. 1-(5'-Phosphoribosyl)-5-amino-4-(N-succinocarboxamide)-imidazole <=> Fumarate + 1-(5'-Phosphoribosyl)-5-amino-4-imidazolecarboxamide (R04559, EC 4.3.2.2). Catalysed by adenylosuccinate lyase: B1NLA3E_01550.
Step 10: 1-(5'-Phosphoribosyl)-5-amino-4-imidazolecarboxamide <=> 1-(5'-Phosphoribosyl)-5-formamido-4-imidazolecarboxamide. 10-Formyltetrahydrofolate + 1-(5'-Phosphoribosyl)-5-amino-4-imidazolecarboxamide <=> Tetrahydrofolate + 1-(5'-Phosphoribosyl)-5-formamido-4-imidazolecarboxamide (R04560, EC 2.1.2.3). Catalysed by phosphoribosylaminoimidazolecarboxamide formyltransferase / IMP cyclohydrolase: purH (B1NLA3E_01590).
Step 11: 1-(5'-Phosphoribosyl)-5-formamido-4-imidazolecarboxamide <=> IMP. IMP + H2O <=> 1-(5'-Phosphoribosyl)-5-formamido-4-imidazolecarboxamide (R01127, EC 3.5.4.10). Catalysed by phosphoribosylaminoimidazolecarboxamide formyltransferase / IMP cyclohydrolase: purH.

Reaction sequence 6:
Step 1: beta-D-Glucose 6-phosphate <=> D-Glucono-1,5-lactone 6-phosphate. beta-D-Glucose 6-phosphate + NADP+ <=> D-Glucono-1,5-lactone 6-phosphate + NADPH + H+ (R02736, EC 1.1.1.363, 1.1.1.49). Catalysed by glucose-6-phosphate 1-dehydrogenase: B1NLA3E_15300. Alternatively: beta-D-Glucose 6-phosphate + NAD+ <=> D-Glucono-1,5-lactone 6-phosphate + NADH + H+ (R10907, EC 1.1.1.363). Catalysed by glucose-6-phosphate 1-dehydrogenase: B1NLA3E_15300.
Step 2: D-Glucono-1,5-lactone 6-phosphate <=> 6-Phospho-D-gluconate. D-Glucono-1,5-lactone 6-phosphate + H2O <=> 6-Phospho-D-gluconate (R02035, EC 3.1.1.31). Catalysed by 6-phosphogluconolactonase: B1NLA3E_19005.
Step 3: 6-Phospho-D-gluconate <=> D-Ribulose 5-phosphate. 6-Phospho-D-gluconate + NADP+ <=> D-Ribulose 5-phosphate + CO2 + NADPH + H+ (R01528, EC 1.1.1.44). Catalysed by 6-phosphogluconate dehydrogenase: B1NLA3E_03040, B1NLA3E_15305. Alternatively: 6-Phospho-D-gluconate + NAD+ <=> D-Ribulose 5-phosphate + CO2 + NADH + H+ (R10221, EC 1.1.1.343). Catalysed by 6-phosphogluconate dehydrogenase: B1NLA3E_03040, B1NLA3E_15305.
Step 4: D-Ribulose 5-phosphate <=> D-Xylulose 5-phosphate (R01529, EC 5.1.3.1). Catalysed by ribulose-phosphate 3-epimerase: B1NLA3E_06355, B1NLA3E_18425.
Step 5: From the product of step 3: D-Ribulose 5-phosphate <=> D-Ribose 5-phosphate. D-Ribose 5-phosphate <=> D-Ribulose 5-phosphate (R01056, EC 5.3.1.6). Catalysed by ribose 5-phosphate isomerase B: B1NLA3E_21510.
Step 6: D-Ribose 5-phosphate + D-Xylulose 5-phosphate <=> Sedoheptulose 7-phosphate + D-Glyceraldehyde 3-phosphate. Sedoheptulose 7-phosphate + D-Glyceraldehyde 3-phosphate <=> D-Ribose 5-phosphate + D-Xylulose 5-phosphate (R01641, EC 2.2.1.1). Catalysed by transketolase: B1NLA3E_01380, B1NLA3E_01385, B1NLA3E_01410, B1NLA3E_06955, B1NLA3E_07265, B1NLA3E_07270, B1NLA3E_18410, B1NLA3E_21020, B1NLA3E_21025.
Step 7: Sedoheptulose 7-phosphate + D-Glyceraldehyde 3-phosphate <=> D-Erythrose 4-phosphate + D-Fructose 6-phosphate (R08575, EC 2.2.1.2). Catalysed by transaldolase: B1NLA3E_21605.
Step 8: D-Erythrose 4-phosphate + D-Xylulose 5-phosphate <=> D-Fructose 6-phosphate + D-Glyceraldehyde 3-phosphate. D-Fructose 6-phosphate + D-Glyceraldehyde 3-phosphate <=> D-Erythrose 4-phosphate + D-Xylulose 5-phosphate (R01067, EC 2.2.1.1). Catalysed by transketolase: B1NLA3E_01380, B1NLA3E_01385, B1NLA3E_01410, B1NLA3E_06955, B1NLA3E_07265, B1NLA3E_07270, B1NLA3E_18410, B1NLA3E_21020, B1NLA3E_21025.
Step 9: D-Fructose 6-phosphate <=> alpha-D-Glucose 6-phosphate. alpha-D-Glucose 6-phosphate <=> D-Fructose 6-phosphate (R13199, EC 5.3.1.9). Catalysed by glucose-6-phosphate isomerase: pgi (B1NLA3E_18500).

Name of this pathway: Metabolic pathways - Bacillus sp. 1NLA3E
KEGG pathway baci01100
Class: Pathway map
